A KEGG organism pathway
Organism: Sulfitobacter sp. LC.270.F.C4 (Prokaryotes > Bacteria > Alphaproteobacteria > Sulfitobacter)
Derived from the reference map by orthology, which does not show that the pathway is active here.
Only part of this genome's gene assignments is listed here.

Reactions
* D-Glutamine => D-Glutamate. D-Glutamine + H2O <=> D-Glutamate + Ammonia (R01579, EC 3.5.1.2). Catalysed by phosphoribosylformylglycinamidine synthase subunit PurQ / glutaminase: purQ (R1T45_13940).
* LL-2,6-Diaminoheptanedioate <=> meso-2,6-Diaminoheptanedioate (R02735, EC 5.1.1.7). Catalysed by diaminopimelate epimerase: dapF (R1T45_06325).

This pathway is D-Amino acid metabolism - Sulfitobacter sp. LC.270.F.C4.
KEGG pathway slcz00470
Class: Metabolism > Metabolism of other amino acids
